Cholesterol metabolism in Limosilactobacillus reuteri MM2-3
Subsystem of Lactobacillus_reuteri_MM2_3_ (opencobra/cobratoolbox), a genome-scale metabolic model of Limosilactobacillus reuteri MM2-3. It holds 4 reactions and 2 genes.

reaction | equation | compartment | EC | gene rule | PMID
dimethylallyltranstransferase | Dimethylallyl diphosphate + Isopentenyl diphosphate -> Diphosphate + Geranyl diphosphate | cytosol | 2.5.1.1 | 585517.3.peg.1791 | -
geranyltranstransferase | Isopentenyl diphosphate + Geranyl diphosphate -> Diphosphate + Farnesyl diphosphate | cytosol | 2.5.1.10 | 585517.3.peg.1791 | -
farnesyltranstransferase | Isopentenyl diphosphate + Farnesyl diphosphate -> Diphosphate + 2-trans,6-trans,10-trans-geranylgeranyl diphosphate(3-) | cytosol | 2.5.1.29 | 585517.3.peg.1507 | -
(R)-Mevalonate:NADP+ oxidoreductase (CoA acylating) Biosynthesis of steroids EC:1.1.1.34 | Coenzyme A + 2 Nicotinamide adenine dinucleotide phosphate + (R)-mevalonate <-> 2 proton + 2 Nicotinamide adenine dinucleotide phosphate - reduced + Hydroxymethylglutaryl-CoA | cytosol | - | - | -